One subsystem of Results_151006_Aerobic_0.25_iMM904_NADcorrected_1127_FTHFLm_g_m_n_c (tlawrence3/Tasmanian-Devil), a genome-scale metabolic model of Saccharomyces cerevisiae S288C: 12 reactions and 17 genes.
The model file names no subsystems; reactions are grouped by the subsystem or pathway that their identifiers have in BiGG, VMH, KEGG or MetaCyc, so a group may be only a fragment of its pathway.

reaction | equation | compartment | EC | gene rule | PMID
R_G6PDH2 | D Glucose 6 phosphate -> 6 phospho D glucono 1 5 lactone | cytosol | - | ZWF1 [YNL241C] | -
6-phosphogluconolactonase | 6 phospho D glucono 1 5 lactone -> 6 Phospho D gluconate | cytosol | 3.1.1.31 | SOL1 [YNR034W] or SOL3 [YHR163W] or SOL4 [YGR248W] or SOL2 [YCR073W-A] | -
Phosphogluconate dehydrogenase | 6 Phospho D gluconate -> CO2 + D Ribulose 5 phosphate | cytosol | 1.1.1.351, 1.1.1.44 | GND2 [YGR256W] or GND1 [YHR183W] | -
Ribulose 5-phosphate 3-epimerase | D Ribulose 5 phosphate <-> D Xylulose 5 phosphate | cytosol | 5.1.3.1 | RPE1 [YJL121C] | -
Transketolase | alpha D Ribose 5 phosphate + D Xylulose 5 phosphate <-> Glyceraldehyde 3 phosphate + Sedoheptulose 7 phosphate | cytosol | 2.2.1.1 | TKL2 [YBR117C] or TKL1 [YPR074C] | -
Transaldolase | Glyceraldehyde 3 phosphate + Sedoheptulose 7 phosphate <-> D Erythrose 4 phosphate + D Fructose 6 phosphate | cytosol | 2.2.1.2 | TAL1 [YLR354C] or NQM1 [YGR043C] | -
Sedoheptulose 1,7-bisphosphate D-glyceraldehyde-3-phosphate-lyase | Sedoheptulose 1 7 bisphosphate <-> Dihydroxyacetone_phosphate + D Erythrose 4 phosphate | cytosol | 4.1.2, 4.1.2.13 | FBA1 [YKL060C] | -
Transketolase | D Erythrose 4 phosphate + D Xylulose 5 phosphate <-> D Fructose 6 phosphate + Glyceraldehyde 3 phosphate | cytosol | 2.2.1.1 | TKL1 [YPR074C] or TKL2 [YBR117C] | -
Phosphofructokinase (s7p) | Sedoheptulose 7 phosphate -> Sedoheptulose 1 7 bisphosphate | cytosol | 2.7.1, 2.7.1.11 | PFK1 [YGR240C] and PFK2 [YMR205C] | -
Ribose-5-phosphate isomerase | alpha D Ribose 5 phosphate <-> D Ribulose 5 phosphate | cytosol | 5.3.1.6 | RKI1 [YOR095C] | -
Glucose 6 phosphate dehydrogenase  endoplasmic reticulum | D Glucose 6 phosphate -> 6 phospho D glucono 1 5 lactone | endoplasmic reticulum | 1.1.1.363, 1.1.1.49 | - | -
Glucose 6 phosphate isomerase | D Glucose 6 phosphate <-> beta D glucose 6 phosphate | cytosol | 5.1.3.15, 5.3.1.9 | PGI1 [YBR196C] | -

Subsystem: Pentose phosphate pathway